One subsystem of blankName (saracardoso/Metabolic_Models), a genome-scale metabolic model of Homo sapiens: 4034 reactions and 586 genes (part 3 of 20).

329. MAR06128
   HCO3- [cytosol] + leukotriene C4 [extracellular] + S-glutathionyl-ethacrynic acid [cytosol] → HCO3- [extracellular] + leukotriene C4 [cytosol] + S-glutathionyl-ethacrynic acid [extracellular]
   Genes: SLCO1B1
   Evidence: PMID 14579113, 11076396 Closed in the default model.

330. MAR08551
   HCO3- [cytosol] + leukotriene C4 [extracellular] → HCO3- [extracellular] + leukotriene C4 [cytosol]
   Genes: SLCO1B3 or SLCO1B1 Closed in the default model.

331. Leukotriene Transport by ABCa8
   ATP [cytosol] + H2O [cytosol] + leukotriene C4 [extracellular] → ADP [cytosol] + H+ [cytosol] + leukotriene C4 [cytosol] + Pi [cytosol]
   Genes: ABCA8 Closed in the default model.

332. MAR06104
   bilirubin-bisglucuronoside [extracellular] + GSH [cytosol] + HCO3- [cytosol] → bilirubin-bisglucuronoside [cytosol] + GSH [extracellular] + HCO3- [extracellular]
   Genes: SLCO1B1
   Evidence: PMID 11076394, 11076396, 14579113 Closed in the default model.

333. MAR06250
   bilirubin-bisglucuronoside [cytosol] → bilirubin-bisglucuronoside [extracellular]
   Genes: SLC22A10
   Evidence: PMID 12883891, 12856180, 11023036, 1554704, 18021224, 4553030, 793184, 8725559, 8781017, 12739169 Closed in the default model.

334. MAR06136
   bilirubin-bisglucuronoside [extracellular] + glutathionyl-leukotriene C4 [cytosol] + HCO3- [cytosol] → bilirubin-bisglucuronoside [cytosol] + glutathionyl-leukotriene C4 [extracellular] + HCO3- [extracellular]
   Genes: SLCO1B1
   Evidence: PMID 14579113, 11076396 Closed in the default model.

335. Glucuronidated Compound Transport
   bilirubin-bisglucuronoside [cytosol] → bilirubin-bisglucuronoside [endoplasmic reticulum] Closed in the default model.

336. MAR01895
   ATP [endoplasmic reticulum] + bilirubin-bisglucuronoside [endoplasmic reticulum] + H2O [endoplasmic reticulum] → ADP [endoplasmic reticulum] + bilirubin-bisglucuronoside [extracellular] + H+ [endoplasmic reticulum] + Pi [endoplasmic reticulum]
   Genes: ABCC2 or ABCC1 or ABCC3
   Evidence: PMID 16983557, 16847695 Closed in the default model.

337. MAR06137
   bilirubin-bisglucuronoside [extracellular] + HCO3- [cytosol] + S-glutathionyl-2-4-dinitrobenzene [cytosol] → bilirubin-bisglucuronoside [cytosol] + HCO3- [extracellular] + S-glutathionyl-2-4-dinitrobenzene [extracellular]
   Genes: SLCO1B1
   Evidence: PMID 14579113, 11076396 Closed in the default model.

338. MAR06138
   bilirubin-bisglucuronoside [extracellular] + HCO3- [cytosol] + S-glutathionyl-ethacrynic acid [cytosol] → bilirubin-bisglucuronoside [cytosol] + HCO3- [extracellular] + S-glutathionyl-ethacrynic acid [extracellular]
   Genes: SLCO1B1
   Evidence: PMID 14579113, 11076396 Closed in the default model.

339. MAR08631
   bilirubin-bisglucuronoside [extracellular] + HCO3- [cytosol] → bilirubin-bisglucuronoside [cytosol] + HCO3- [extracellular]
   Genes: SLCO1B1 Closed in the default model.

340. MAR06105
   GSH [cytosol] + HCO3- [cytosol] + thromboxane B2 [extracellular] → GSH [extracellular] + HCO3- [extracellular] + thromboxane B2 [cytosol]
   Genes: SLCO1B1
   Evidence: PMID 11076394, 11076396, 14579113 Closed in the default model.

341. MAR06253
   thromboxane B2 [cytosol] ⇌ thromboxane B2 [extracellular]
   Genes: SLC22A10
   Evidence: PMID 12883891, 12856180, 11023036, 1554704, 18021224, 4553030, 793184, 8725559, 8781017, 12739169

342. MAR06145
   glutathionyl-leukotriene C4 [cytosol] + HCO3- [cytosol] + thromboxane B2 [extracellular] → glutathionyl-leukotriene C4 [extracellular] + HCO3- [extracellular] + thromboxane B2 [cytosol]
   Genes: SLCO1B1
   Evidence: PMID 14579113, 11076396 Closed in the default model.

343. Transport of Thromboxane B2
   thromboxane B2 [cytosol] ⇌ thromboxane B2 [endoplasmic reticulum]

344. Transport of Thromboxane B2
   ATP [cytosol] + H2O [cytosol] + thromboxane B2 [cytosol] → ADP [cytosol] + H+ [cytosol] + Pi [cytosol] + thromboxane B2 [extracellular]
   Evidence: PMID 15070098 Closed in the default model.

345. MAR06146
   HCO3- [cytosol] + S-glutathionyl-2-4-dinitrobenzene [cytosol] + thromboxane B2 [extracellular] → HCO3- [extracellular] + S-glutathionyl-2-4-dinitrobenzene [extracellular] + thromboxane B2 [cytosol]
   Genes: SLCO1B1
   Evidence: PMID 14579113, 11076396 Closed in the default model.

346. MAR06147
   HCO3- [cytosol] + S-glutathionyl-ethacrynic acid [cytosol] + thromboxane B2 [extracellular] → HCO3- [extracellular] + S-glutathionyl-ethacrynic acid [extracellular] + thromboxane B2 [cytosol]
   Genes: SLCO1B1
   Evidence: PMID 14579113, 11076396 Closed in the default model.

347. MAR06106
   GSH [cytosol] + HCO3- [cytosol] + leukotriene E4 [extracellular] → GSH [extracellular] + HCO3- [extracellular] + leukotriene E4 [cytosol]
   Genes: SLCO1B1
   Evidence: PMID 11076394, 11076396, 14579113 Closed in the default model.

348. MAR01086
   leukotriene E4 [cytosol] ⇌ leukotriene E4 [extracellular]
   Genes: SLC22A10
   Evidence: PMID 12883891, 12856180, 11023036, 1554704, 18021224, 4553030, 793184, 8725559, 8781017, 12739169

349. MAR06154
   glutathionyl-leukotriene C4 [cytosol] + HCO3- [cytosol] + leukotriene E4 [extracellular] → glutathionyl-leukotriene C4 [extracellular] + HCO3- [extracellular] + leukotriene E4 [cytosol]
   Genes: SLCO1B1
   Evidence: PMID 14579113, 11076396 Closed in the default model.

350. MAR01286
   leukotriene E4 [cytosol] → leukotriene E4 [peroxisome]

351. MAR01089
   leukotriene E4 [cytosol] ⇌ leukotriene E4 [nucleus]

352. MAR06155
   HCO3- [cytosol] + leukotriene E4 [extracellular] + S-glutathionyl-2-4-dinitrobenzene [cytosol] → HCO3- [extracellular] + leukotriene E4 [cytosol] + S-glutathionyl-2-4-dinitrobenzene [extracellular]
   Genes: SLCO1B1
   Evidence: PMID 14579113, 11076396 Closed in the default model.

353. MAR06156
   HCO3- [cytosol] + leukotriene E4 [extracellular] + S-glutathionyl-ethacrynic acid [cytosol] → HCO3- [extracellular] + leukotriene E4 [cytosol] + S-glutathionyl-ethacrynic acid [extracellular]
   Genes: SLCO1B1
   Evidence: PMID 14579113, 11076396 Closed in the default model.

354. MAR06107
   bilirubin-monoglucuronoside [extracellular] + GSH [cytosol] + HCO3- [cytosol] → bilirubin-monoglucuronoside [cytosol] + GSH [extracellular] + HCO3- [extracellular]
   Genes: SLCO1B1
   Evidence: PMID 11076394, 11076396, 14579113 Closed in the default model.

355. MAR06258
   bilirubin-monoglucuronoside [cytosol] ⇌ bilirubin-monoglucuronoside [extracellular]
   Genes: SLC22A10
   Evidence: PMID 12883891, 12856180, 11023036, 1554704, 18021224, 4553030, 793184, 8725559, 8781017, 12739169

356. MAR06160
   bilirubin-monoglucuronoside [extracellular] + glutathionyl-leukotriene C4 [cytosol] + HCO3- [cytosol] → bilirubin-monoglucuronoside [cytosol] + glutathionyl-leukotriene C4 [extracellular] + HCO3- [extracellular]
   Genes: SLCO1B1
   Evidence: PMID 14579113, 11076396 Closed in the default model.

357. MAR08633
   ATP [cytosol] + bilirubin-monoglucuronoside [cytosol] + H2O [cytosol] → ADP [cytosol] + bilirubin-monoglucuronoside [extracellular] + H+ [cytosol] + Pi [cytosol]
   Genes: ABCC1

358. MAR06161
   bilirubin-monoglucuronoside [extracellular] + HCO3- [cytosol] + S-glutathionyl-2-4-dinitrobenzene [cytosol] → bilirubin-monoglucuronoside [cytosol] + HCO3- [extracellular] + S-glutathionyl-2-4-dinitrobenzene [extracellular]
   Genes: SLCO1B1
   Evidence: PMID 14579113, 11076396 Closed in the default model.

359. Glucuronidated Compound Transport
   bilirubin-monoglucuronoside [cytosol] → bilirubin-monoglucuronoside [endoplasmic reticulum] Closed in the default model.

360. MAR01897
   ATP [endoplasmic reticulum] + bilirubin-monoglucuronoside [endoplasmic reticulum] + H2O [endoplasmic reticulum] → ADP [endoplasmic reticulum] + bilirubin-monoglucuronoside [extracellular] + H+ [endoplasmic reticulum] + Pi [endoplasmic reticulum]
   Genes: ABCC2 or ABCC1
   Evidence: PMID 16983557, 16847695 Closed in the default model.

361. MAR06162
   bilirubin-monoglucuronoside [extracellular] + HCO3- [cytosol] + S-glutathionyl-ethacrynic acid [cytosol] → bilirubin-monoglucuronoside [cytosol] + HCO3- [extracellular] + S-glutathionyl-ethacrynic acid [extracellular]
   Genes: SLCO1B1
   Evidence: PMID 14579113, 11076396 Closed in the default model.

362. MAR08632
   bilirubin-monoglucuronoside [extracellular] + HCO3- [cytosol] → bilirubin-monoglucuronoside [cytosol] + HCO3- [extracellular]
   Genes: SLCO1B3 or SLCO1B1 Closed in the default model.

363. MAR06243
   serotonin [cytosol] → serotonin [extracellular]
   Genes: SLC22A2 or SLC22A3 or SLC29A4 or SLC22A1
   Evidence: PMID 12883891 Closed in the default model.

364. MAR06215
   GSH [cytosol] + HCO3- [cytosol] + serotonin [extracellular] → GSH [extracellular] + HCO3- [extracellular] + serotonin [cytosol]
   Genes: SLCO1A2 and SLCO1B3
   Evidence: PMID 14579113 Closed in the default model.

365. Serotonin Transport by Ent4
   H+ [extracellular] + serotonin [extracellular] ⇌ H+ [cytosol] + serotonin [cytosol]
   Genes: SLC29A4

366. MAR06244
   2 K+ [cytosol] + 2 Na+ [extracellular] + serotonin [extracellular] → 2 K+ [extracellular] + 2 Na+ [cytosol] + serotonin [cytosol]
   Genes: SLC6A4 Closed in the default model.

367. MAR09612
   Na+ [extracellular] + serotonin [extracellular] → Na+ [cytosol] + serotonin [cytosol] Closed in the default model.

368. MAR06241
   noradrenaline [cytosol] ⇌ noradrenaline [extracellular]
   Genes: SLC22A2 or SLC22A3 or SLC29A4 or SLC22A1
   Evidence: PMID 12883891

369. MAR06214
   GSH [cytosol] + HCO3- [cytosol] + noradrenaline [extracellular] → GSH [extracellular] + HCO3- [extracellular] + noradrenaline [cytosol]
   Genes: SLCO1A2 and SLCO1B3
   Evidence: PMID 14579113 Closed in the default model.

370. MAR07637
   2 ATP [cytosol] + 2 H2O [cytosol] + 3 noradrenaline [cytosol] → 2 ADP [cytosol] + 2 H+ [cytosol] + 3 noradrenaline [extracellular] + 2 Pi [cytosol]
   Genes: SLC18A1 or SLC18A2 Closed in the default model.

371. MAR06242
   2 Na+ [extracellular] + noradrenaline [extracellular] → 2 Na+ [cytosol] + noradrenaline [cytosol]
   Genes: SLC6A2 or SLC6A3 Closed in the default model.

372. Secretion of Noradrenaline  via Secretory Vesicle (ATP Driven), EC 2.7.7.18
   ATP [cytosol] + H2O [cytosol] + noradrenaline [cytosol] → ADP [cytosol] + H+ [cytosol] + noradrenaline [extracellular] + Pi [cytosol]
   Genes: SLC18A1 or SLC18A2
   Evidence: PMID 12827358, 15383652 Closed in the default model.

373. MAR09615
   Na+ [extracellular] + noradrenaline [extracellular] → Na+ [cytosol] + noradrenaline [cytosol]
   Genes: SLC6A2 or SLC6A3 Closed in the default model.

374. MAR06270
   prostaglandin F1alpha [cytosol] → prostaglandin F1alpha [extracellular]
   Genes: SLC22A10
   Evidence: PMID 12883891, 12856180, 11023036, 1554704, 18021224, 4553030, 793184, 8725559, 8781017, 12739169 Closed in the default model.

375. MAR06196
   glutathionyl-leukotriene C4 [cytosol] + HCO3- [cytosol] + prostaglandin F1alpha [extracellular] → glutathionyl-leukotriene C4 [extracellular] + HCO3- [extracellular] + prostaglandin F1alpha [cytosol]
   Genes: SLCO1B1
   Evidence: PMID 14579113, 11076396 Closed in the default model.

376. MAR06197
   HCO3- [cytosol] + prostaglandin F1alpha [extracellular] + S-glutathionyl-2-4-dinitrobenzene [cytosol] → HCO3- [extracellular] + prostaglandin F1alpha [cytosol] + S-glutathionyl-2-4-dinitrobenzene [extracellular]
   Genes: SLCO1B1
   Evidence: PMID 14579113, 11076396 Closed in the default model.

377. MAR06198
   HCO3- [cytosol] + prostaglandin F1alpha [extracellular] + S-glutathionyl-ethacrynic acid [cytosol] → HCO3- [extracellular] + prostaglandin F1alpha [cytosol] + S-glutathionyl-ethacrynic acid [extracellular]
   Genes: SLCO1B1
   Evidence: PMID 14579113, 11076396 Closed in the default model.

378. MAR08934
   ATP [cytosol] + H2O [cytosol] + prostaglandin E1 [cytosol] → ADP [cytosol] + H+ [cytosol] + Pi [cytosol] + prostaglandin E1 [extracellular]
   Genes: ABCC4

379. MAR06190
   glutathionyl-leukotriene C4 [cytosol] + HCO3- [cytosol] + prostaglandin E1 [extracellular] → glutathionyl-leukotriene C4 [extracellular] + HCO3- [extracellular] + prostaglandin E1 [cytosol]
   Genes: SLCO1B1
   Evidence: PMID 14579113, 11076396 Closed in the default model.

380. MAR06191
   HCO3- [cytosol] + prostaglandin E1 [extracellular] + S-glutathionyl-2-4-dinitrobenzene [cytosol] → HCO3- [extracellular] + prostaglandin E1 [cytosol] + S-glutathionyl-2-4-dinitrobenzene [extracellular]
   Genes: SLCO1B1
   Evidence: PMID 14579113, 11076396 Closed in the default model.

381. MAR06192
   HCO3- [cytosol] + prostaglandin E1 [extracellular] + S-glutathionyl-ethacrynic acid [cytosol] → HCO3- [extracellular] + prostaglandin E1 [cytosol] + S-glutathionyl-ethacrynic acid [extracellular]
   Genes: SLCO1B1
   Evidence: PMID 14579113, 11076396 Closed in the default model.

382. MAR06268
   prostaglandin E1 [extracellular] → prostaglandin E1 [cytosol]
   Genes: SLCO2A1 or SLCO3A1
   Evidence: PMID 12883891, 12856180, 11023036, 1554704, 18021224, 4553030, 793184, 8725559, 8781017, 12739169 Closed in the default model.

383. MAR08933
   HCO3- [cytosol] + prostaglandin E1 [extracellular] → HCO3- [extracellular] + prostaglandin E1 [cytosol]
   Genes: SLCO2A1 Closed in the default model.

384. MAR01331
   prostaglandin D2 [cytosol] ⇌ prostaglandin D2 [endoplasmic reticulum]

385. MAR06262
   prostaglandin B2 [cytosol] → prostaglandin B2 [extracellular]
   Genes: SLC22A10
   Evidence: PMID 12883891, 12856180, 11023036, 1554704, 18021224, 4553030, 793184, 8725559, 8781017, 12739169 Closed in the default model.

386. MAR06172
   glutathionyl-leukotriene C4 [cytosol] + HCO3- [cytosol] + prostaglandin B2 [extracellular] → glutathionyl-leukotriene C4 [extracellular] + HCO3- [extracellular] + prostaglandin B2 [cytosol]
   Genes: SLCO1B1
   Evidence: PMID 14579113, 11076396 Closed in the default model.

387. MAR06173
   HCO3- [cytosol] + prostaglandin B2 [extracellular] + S-glutathionyl-2-4-dinitrobenzene [cytosol] → HCO3- [extracellular] + prostaglandin B2 [cytosol] + S-glutathionyl-2-4-dinitrobenzene [extracellular]
   Genes: SLCO1B1
   Evidence: PMID 14579113, 11076396 Closed in the default model.

388. MAR06174
   HCO3- [cytosol] + prostaglandin B2 [extracellular] + S-glutathionyl-ethacrynic acid [cytosol] → HCO3- [extracellular] + prostaglandin B2 [cytosol] + S-glutathionyl-ethacrynic acid [extracellular]
   Genes: SLCO1B1
   Evidence: PMID 14579113, 11076396 Closed in the default model.

389. MAR06256
   leukotriene F4 [cytosol] → leukotriene F4 [extracellular]
   Genes: SLC22A10
   Evidence: PMID 12883891, 12856180, 11023036, 1554704, 18021224, 4553030, 793184, 8725559, 8781017, 12739169 Closed in the default model.

390. MAR06157
   glutathionyl-leukotriene C4 [cytosol] + HCO3- [cytosol] + leukotriene F4 [extracellular] → glutathionyl-leukotriene C4 [extracellular] + HCO3- [extracellular] + leukotriene F4 [cytosol]
   Genes: SLCO1B1
   Evidence: PMID 14579113, 11076396 Closed in the default model.

391. MAR06158
   HCO3- [cytosol] + leukotriene F4 [extracellular] + S-glutathionyl-2-4-dinitrobenzene [cytosol] → HCO3- [extracellular] + leukotriene F4 [cytosol] + S-glutathionyl-2-4-dinitrobenzene [extracellular]
   Genes: SLCO1B1
   Evidence: PMID 14579113, 11076396 Closed in the default model.

392. MAR06159
   HCO3- [cytosol] + leukotriene F4 [extracellular] + S-glutathionyl-ethacrynic acid [cytosol] → HCO3- [extracellular] + leukotriene F4 [cytosol] + S-glutathionyl-ethacrynic acid [extracellular]
   Genes: SLCO1B1
   Evidence: PMID 14579113, 11076396 Closed in the default model.

393. MAR05442
   ATP [cytosol] + GSH [cytosol] + H2O [cytosol] → ADP [cytosol] + GSH [extracellular] + H+ [cytosol] + Pi [cytosol]
   Genes: ABCC5 Closed in the default model.

394. MAR06221
   GSH [cytosol] + HCO3- [cytosol] + leukotriene A4 [extracellular] → GSH [extracellular] + HCO3- [extracellular] + leukotriene A4 [cytosol]
   Genes: SLCO2A1
   Evidence: PMID 11076394, 11076396, 14579113 Closed in the default model.

395. MAR06254
   leukotriene A4 [cytosol] ⇌ leukotriene A4 [extracellular]
   Genes: SLC22A10
   Evidence: PMID 12883891, 12856180, 11023036, 1554704, 18021224, 4553030, 793184, 8725559, 8781017, 12739169

396. MAR06148
   glutathionyl-leukotriene C4 [cytosol] + HCO3- [cytosol] + leukotriene A4 [extracellular] → glutathionyl-leukotriene C4 [extracellular] + HCO3- [extracellular] + leukotriene A4 [cytosol]
   Genes: SLCO1B1
   Evidence: PMID 14579113, 11076396 Closed in the default model.

397. MAR01094
   leukotriene A4 [cytosol] ⇌ leukotriene A4 [nucleus]

398. MAR08914
   leukotriene A4 [cytosol] → leukotriene A4 [endoplasmic reticulum] Closed in the default model.

399. MAR06149
   HCO3- [cytosol] + leukotriene A4 [extracellular] + S-glutathionyl-2-4-dinitrobenzene [cytosol] → HCO3- [extracellular] + leukotriene A4 [cytosol] + S-glutathionyl-2-4-dinitrobenzene [extracellular]
   Genes: SLCO1B1
   Evidence: PMID 14579113, 11076396 Closed in the default model.

400. MAR06150
   HCO3- [cytosol] + leukotriene A4 [extracellular] + S-glutathionyl-ethacrynic acid [cytosol] → HCO3- [extracellular] + leukotriene A4 [cytosol] + S-glutathionyl-ethacrynic acid [extracellular]
   Genes: SLCO1B1
   Evidence: PMID 14579113, 11076396 Closed in the default model.

401. MAR06222
   GSH [cytosol] + HCO3- [cytosol] + leukotriene B4 [extracellular] → GSH [extracellular] + HCO3- [extracellular] + leukotriene B4 [cytosol]
   Genes: SLCO2A1
   Evidence: PMID 11076394, 11076396, 14579113 Closed in the default model.

402. MAR06255
   leukotriene B4 [cytosol] ⇌ leukotriene B4 [extracellular]
   Genes: SLC22A10
   Evidence: PMID 12883891, 12856180, 11023036, 1554704, 18021224, 4553030, 793184, 8725559, 8781017, 12739169

403. MAR06151
   glutathionyl-leukotriene C4 [cytosol] + HCO3- [cytosol] + leukotriene B4 [extracellular] → glutathionyl-leukotriene C4 [extracellular] + HCO3- [extracellular] + leukotriene B4 [cytosol]
   Genes: SLCO1B1
   Evidence: PMID 14579113, 11076396 Closed in the default model.

404. MAR01104
   leukotriene B4 [cytosol] ⇌ leukotriene B4 [peroxisome]

405. MAR08915
   leukotriene B4 [cytosol] ⇌ leukotriene B4 [endoplasmic reticulum]

406. MAR06152
   HCO3- [cytosol] + leukotriene B4 [extracellular] + S-glutathionyl-2-4-dinitrobenzene [cytosol] → HCO3- [extracellular] + leukotriene B4 [cytosol] + S-glutathionyl-2-4-dinitrobenzene [extracellular]
   Genes: SLCO1B1
   Evidence: PMID 14579113, 11076396 Closed in the default model.

407. MAR06153
   HCO3- [cytosol] + leukotriene B4 [extracellular] + S-glutathionyl-ethacrynic acid [cytosol] → HCO3- [extracellular] + leukotriene B4 [cytosol] + S-glutathionyl-ethacrynic acid [extracellular]
   Genes: SLCO1B1
   Evidence: PMID 14579113, 11076396 Closed in the default model.

408. MAR06224
   GSH [cytosol] + HCO3- [cytosol] + prostaglandin A1 [extracellular] → GSH [extracellular] + HCO3- [extracellular] + prostaglandin A1 [cytosol]
   Genes: SLCO2A1
   Evidence: PMID 11076394, 11076396, 14579113 Closed in the default model.

409. MAR06259
   prostaglandin A1 [cytosol] ⇌ prostaglandin A1 [extracellular]
   Genes: SLC22A10
   Evidence: PMID 12883891, 12856180, 11023036, 1554704, 18021224, 4553030, 793184, 8725559, 8781017, 12739169

410. MAR06163
   glutathionyl-leukotriene C4 [cytosol] + HCO3- [cytosol] + prostaglandin A1 [extracellular] → glutathionyl-leukotriene C4 [extracellular] + HCO3- [extracellular] + prostaglandin A1 [cytosol]
   Genes: SLCO1B1
   Evidence: PMID 14579113, 11076396 Closed in the default model.

411. MAR06164
   HCO3- [cytosol] + prostaglandin A1 [extracellular] + S-glutathionyl-2-4-dinitrobenzene [cytosol] → HCO3- [extracellular] + prostaglandin A1 [cytosol] + S-glutathionyl-2-4-dinitrobenzene [extracellular]
   Genes: SLCO1B1
   Evidence: PMID 14579113, 11076396 Closed in the default model.

412. MAR06165
   HCO3- [cytosol] + prostaglandin A1 [extracellular] + S-glutathionyl-ethacrynic acid [cytosol] → HCO3- [extracellular] + prostaglandin A1 [cytosol] + S-glutathionyl-ethacrynic acid [extracellular]
   Genes: SLCO1B1
   Evidence: PMID 14579113, 11076396 Closed in the default model.

413. MAR06225
   GSH [cytosol] + HCO3- [cytosol] + prostaglandin A2 [extracellular] → GSH [extracellular] + HCO3- [extracellular] + prostaglandin A2 [cytosol]
   Genes: SLCO2A1
   Evidence: PMID 11076394, 11076396, 14579113 Closed in the default model.

414. MAR06260
   prostaglandin A2 [cytosol] ⇌ prostaglandin A2 [extracellular]
   Evidence: PMID 12883891, 12856180, 11023036, 1554704, 18021224, 4553030, 793184, 8725559, 8781017, 12739169

415. MAR06166
   glutathionyl-leukotriene C4 [cytosol] + HCO3- [cytosol] + prostaglandin A2 [extracellular] → glutathionyl-leukotriene C4 [extracellular] + HCO3- [extracellular] + prostaglandin A2 [cytosol]
   Genes: SLCO1B1
   Evidence: PMID 14579113, 11076396 Closed in the default model.

416. Transport of Prostaglandin A2, Lactate Antiport
   L-lactate [extracellular] + prostaglandin A2 [cytosol] → L-lactate [cytosol] + prostaglandin A2 [extracellular]
   Evidence: PMID 11997326 Closed in the default model.

417. MAR06018
   L-lactate [cytosol] + pyruvate [extracellular] → L-lactate [extracellular] + pyruvate [cytosol]
   Genes: SLC16A8 or SLC16A6 or SLC16A7 or SLC16A3 or SLC16A1 or SLC16A4 or SLC16A5
   Evidence: PMID 12739169 Closed in the default model.

418. MAR05998
   H+ [extracellular] + L-lactate [extracellular] → H+ [cytosol] + L-lactate [cytosol]
   Genes: SLC16A8 or SLC16A6 or SLC16A7 or SLC16A3 or SLC16A1 or SLC16A4 or SLC16A5
   Evidence: PMID 12739169, 18305372 Closed in the default model.

419. MAR06033
   acetate [extracellular] + L-lactate [cytosol] → acetate [cytosol] + L-lactate [extracellular]
   Genes: SLC16A8 or SLC16A6 or SLC16A7 or SLC16A3 or SLC16A1 or SLC16A4 or SLC16A5
   Evidence: PMID 12739169 Closed in the default model.

420. MAR06032
   acetate [cytosol] + propanoate [extracellular] ⇌ acetate [extracellular] + propanoate [cytosol]
   Genes: SLC16A8 or SLC16A6 or SLC16A7 or SLC16A3 or SLC16A1 or SLC16A4 or SLC16A5
   Evidence: PMID 12739169

421. MAR06036
   (R)-3-hydroxybutanoate [cytosol] + acetate [extracellular] → (R)-3-hydroxybutanoate [extracellular] + acetate [cytosol]
   Genes: SLC16A8 or SLC16A6 or SLC16A7 or SLC16A3 or SLC16A1 or SLC16A4 or SLC16A5
   Evidence: PMID 12739169 Closed in the default model.

422. MAR06034
   acetate [cytosol] + butyrate [extracellular] → acetate [extracellular] + butyrate [cytosol]
   Genes: SLC16A8 or SLC16A6 or SLC16A7 or SLC16A3 or SLC16A1 or SLC16A4 or SLC16A5
   Evidence: PMID 12739169 Closed in the default model.

423. MAR06051
   butyrate [cytosol] + retinoate [extracellular] → butyrate [extracellular] + retinoate [cytosol]
   Genes: SLC16A8 or SLC16A6 or SLC16A7 or SLC16A3 or SLC16A1 or SLC16A4 or SLC16A5
   Evidence: PMID 12739169 Closed in the default model.

424. MAR06048
   butyrate [extracellular] + L-lactate [cytosol] → butyrate [cytosol] + L-lactate [extracellular]
   Genes: SLC16A8 or SLC16A6 or SLC16A7 or SLC16A3 or SLC16A1 or SLC16A4 or SLC16A5
   Evidence: PMID 12739169 Closed in the default model.

425. Butyrate Mitochondrial Transport via Proton Symport, Reversible
   butyrate [cytosol] + H+ [cytosol] ⇌ H+ [mitochondria] + butyrate [mitochondria]
   Genes: SLC16A1

426. Butyrate Transport via Proton Symport, Reversible
   butyrate [extracellular] + H+ [extracellular] ⇌ butyrate [cytosol] + H+ [cytosol]
   Genes: SLC16A1
   Evidence: PMID 10510291, 11827462, 12739169, 7835905, 8476015, 9508842, 9649795, 9824713

427. MAR06011
   2-hydroxybutyrate [cytosol] + L-lactate [extracellular] → 2-hydroxybutyrate [extracellular] + L-lactate [cytosol]
   Genes: SLC16A8 or SLC16A6 or SLC16A7 or SLC16A3 or SLC16A1 or SLC16A4 or SLC16A5
   Evidence: PMID 12739169 Closed in the default model.

428. MAR06038
   formate [extracellular] + L-lactate [cytosol] → formate [cytosol] + L-lactate [extracellular]
   Genes: SLC16A8 or SLC16A6 or SLC16A7 or SLC16A3 or SLC16A1 or SLC16A4 or SLC16A5
   Evidence: PMID 12739169 Closed in the default model.

429. MAR06040
   formate [cytosol] + retinoate [extracellular] → formate [extracellular] + retinoate [cytosol]
   Genes: SLC16A8 or SLC16A6 or SLC16A7 or SLC16A3 or SLC16A1 or SLC16A4 or SLC16A5
   Evidence: PMID 12739169 Closed in the default model.

430. MAR06041
   (R)-3-hydroxybutanoate [cytosol] + formate [extracellular] → (R)-3-hydroxybutanoate [extracellular] + formate [cytosol]
   Genes: SLC16A8 or SLC16A6 or SLC16A7 or SLC16A3 or SLC16A1 or SLC16A4 or SLC16A5
   Evidence: PMID 12739169 Closed in the default model.

431. MAR06529
   chloride [extracellular] + 2 formate [cytosol] → chloride [cytosol] + 2 formate [extracellular]
   Genes: SLC26A4 Closed in the default model.

432. MAR08670
   2 chloride [extracellular] + formate [cytosol] → 2 chloride [cytosol] + formate [extracellular]
   Genes: SLC26A6

433. MAR04944
   formate [cytosol] ⇌ formate [mitochondria]
   Genes: SLC19A1
   Evidence: PMID 11300510, 16171773, 18288723, 3768436, 911815

434. MAR08871
   formate [cytosol] ⇌ formate [nucleus]

435. MAR04942
   formate [cytosol] ⇌ formate [endoplasmic reticulum]
   Genes: SLC19A1
   Evidence: PMID 11300510, 16171773, 18288723, 3768436, 911815

436. MAR08721
   retinoate [cytosol] → retinoate [extracellular] Closed in the default model.

437. MAR06020
   pyruvate [cytosol] + retinoate [extracellular] → pyruvate [extracellular] + retinoate [cytosol]
   Genes: SLC16A8 or SLC16A6 or SLC16A7 or SLC16A3 or SLC16A1 or SLC16A4 or SLC16A5
   Evidence: PMID 12739169 Closed in the default model.

438. MAR04928
   H+ [extracellular] + pyruvate [extracellular] → H+ [cytosol] + pyruvate [cytosol]
   Genes: SLC16A8 or SLC16A6 or SLC16A7 or SLC16A3 or SLC16A1 or SLC16A4 or SLC16A5
   Evidence: PMID 12739169, 18305372 Closed in the default model.

439. MAR04926
   H+ [cytosol] + pyruvate [cytosol] → H+ [mitochondria] + pyruvate [mitochondria]
   Genes: MPC1 or MPC2 or MPC1L
   Evidence: PMID 12739169, 18305372

440. MAR05426
   acetoacetate [cytosol] + pyruvate [mitochondria] → acetoacetate [mitochondria] + pyruvate [cytosol] Closed in the default model.

441. MAR04930
   H+ [cytosol] + pyruvate [cytosol] ⇌ H+ [peroxisome] + pyruvate [peroxisome]
   Genes: SLC16A8 or SLC16A6 or SLC16A7 or SLC16A3 or SLC16A1 or SLC16A4 or SLC16A5
   Evidence: PMID 12739169, 18305372

442. Pyruvate Transport by Smct1
   Na+ [extracellular] + pyruvate [extracellular] ⇌ Na+ [cytosol] + pyruvate [cytosol]
   Genes: SLC5A8

443. MAR06017
   propanoate [cytosol] + pyruvate [extracellular] → propanoate [extracellular] + pyruvate [cytosol]
   Genes: SLC16A8 or SLC16A6 or SLC16A7 or SLC16A3 or SLC16A1 or SLC16A4 or SLC16A5
   Evidence: PMID 12739169 Closed in the default model.

444. MAR06010
   2-hydroxybutyrate [cytosol] + propanoate [extracellular] → 2-hydroxybutyrate [extracellular] + propanoate [cytosol]
   Genes: SLC16A8 or SLC16A6 or SLC16A7 or SLC16A3 or SLC16A1 or SLC16A4 or SLC16A5
   Evidence: PMID 12739169 Closed in the default model.

445. MAR06044
   propanoate [cytosol] + retinoate [extracellular] → propanoate [extracellular] + retinoate [cytosol]
   Genes: SLC16A8 or SLC16A6 or SLC16A7 or SLC16A3 or SLC16A1 or SLC16A4 or SLC16A5
   Evidence: PMID 12739169 Closed in the default model.

446. MAR06042
   L-lactate [cytosol] + propanoate [extracellular] → L-lactate [extracellular] + propanoate [cytosol]
   Genes: SLC16A8 or SLC16A6 or SLC16A7 or SLC16A3 or SLC16A1 or SLC16A4 or SLC16A5
   Evidence: PMID 12739169 Closed in the default model.

447. MAR06050
   (R)-3-hydroxybutanoate [cytosol] + L-lactate [extracellular] → (R)-3-hydroxybutanoate [extracellular] + L-lactate [cytosol]
   Genes: SLC16A8 or SLC16A6 or SLC16A7 or SLC16A3 or SLC16A1 or SLC16A4 or SLC16A5
   Evidence: PMID 12739169 Closed in the default model.

448. MAR06049
   L-lactate [cytosol] + retinoate [extracellular] → L-lactate [extracellular] + retinoate [cytosol]
   Genes: SLC16A8 or SLC16A6 or SLC16A7 or SLC16A3 or SLC16A1 or SLC16A4 or SLC16A5
   Evidence: PMID 12739169 Closed in the default model.

449. MAR08515
   L-lactate [extracellular] + Na+ [extracellular] → L-lactate [cytosol] + Na+ [cytosol]
   Genes: SLC5A8 Closed in the default model.

450. MAR09622
   L-lactate [cytosol] + urate [extracellular] → L-lactate [extracellular] + urate [cytosol]
   Genes: SLC22A12 Closed in the default model.

451. Transport of 15-Keto-Prostaglandin F2A, Lactate Antiport, EC 3.1.1.4
   L-lactate [extracellular] + 15-Keto-Prostaglandin F2A [cytosol] ⇌ L-lactate [cytosol] + 15-Keto-Prostaglandin F2A [extracellular]
   Evidence: PMID 11997326

452. MAR05411
   H+ [cytosol] + L-lactate [cytosol] ⇌ H+ [mitochondria] + L-lactate [mitochondria]
   Genes: SLC16A1
   Evidence: PMID 12811560, 18305372

453. MAR03007
   H+ [cytosol] + L-lactate [cytosol] ⇌ H+ [peroxisome] + L-lactate [peroxisome]
   Genes: SLC16A1
   Evidence: PMID 12739169, 18305372

454. Lactate Transport
   L-lactate [peroxisome] → L-lactate [cytosol]
   Evidence: PMID 17173541 Closed in the default model.

455. Transport of L-Lactate via Diffusion, Mitochondrial, EC 2.3.1.21
   L-lactate [cytosol] → L-lactate [mitochondria]
   Genes: AQP9
   Evidence: PMID 12096044, 16126913, 9733774 Closed in the default model.

456. Transport of 6-Oxo-Prostaglandin F1Alpha, Lactate Antiport
   6-oxo-prostaglandin F1alpha [cytosol] + L-lactate [extracellular] ⇌ L-lactate [cytosol] + 6-oxo-prostaglandin F1alpha [extracellular]
   Evidence: PMID 11997326

457. Transport of 15-Deoxy-Pgd2, Antiport with Lactate
   15-deoxy-PGD2 [cytosol] + L-lactate [extracellular] ⇌ L-lactate [cytosol] + 15-deoxy-PGD2 [extracellular]
   Evidence: PMID 11997326

458. Transport of Prostaglandin J2, Lactate Antiport
   L-lactate [extracellular] + prostaglandin J2 [cytosol] → L-lactate [cytosol] + prostaglandin J2 [extracellular]
   Evidence: PMID 11997326 Closed in the default model.

459. Transport of Prostaglandin J2, Diffusion
   prostaglandin J2 [cytosol] ⇌ prostaglandin J2 [extracellular]

460. Transport of Prostaglandin E3, Lactate Antiport
   L-lactate [extracellular] + prostaglandin E3 [cytosol] → L-lactate [cytosol] + prostaglandin E3 [extracellular]
   Evidence: PMID 11997326 Closed in the default model.

461. MAR06194
   HCO3- [cytosol] + prostaglandin E3 [extracellular] + S-glutathionyl-2-4-dinitrobenzene [cytosol] → HCO3- [extracellular] + prostaglandin E3 [cytosol] + S-glutathionyl-2-4-dinitrobenzene [extracellular]
   Genes: SLCO1B1
   Evidence: PMID 14579113, 11076396 Closed in the default model.

462. MAR06269
   prostaglandin E3 [cytosol] → prostaglandin E3 [extracellular]
   Evidence: PMID 12883891, 12856180, 11023036, 1554704, 18021224, 4553030, 793184, 8725559, 8781017, 12739169 Closed in the default model.

463. MAR06195
   HCO3- [cytosol] + prostaglandin E3 [extracellular] + S-glutathionyl-ethacrynic acid [cytosol] → HCO3- [extracellular] + prostaglandin E3 [cytosol] + S-glutathionyl-ethacrynic acid [extracellular]
   Genes: SLCO1B1
   Evidence: PMID 14579113, 11076396 Closed in the default model.

464. Transport of Prostaglandin E3, Intracellular
   prostaglandin E3 [nucleus] ⇌ prostaglandin E3 [cytosol]

465. MAR06234
   GSH [cytosol] + HCO3- [cytosol] + prostaglandin E3 [extracellular] → GSH [extracellular] + HCO3- [extracellular] + prostaglandin E3 [cytosol]
   Genes: SLCO2A1
   Evidence: PMID 11076394, 11076396, 14579113 Closed in the default model.

466. MAR05446
   ATP [cytosol] + H2O [cytosol] + urate [cytosol] → ADP [cytosol] + H+ [cytosol] + Pi [cytosol] + urate [extracellular]
   Genes: ABCC4
   Evidence: PMID 16586096

467. MAR09198
   urate [extracellular] → urate [cytosol]
   Genes: SLC2A9 Closed in the default model.

468. MAR08722
   retinoate [cytosol] → retinoate [endoplasmic reticulum] Closed in the default model.

469. Propionate Transport, Diffusion
   propanoate [cytosol] → propanoate [mitochondria]
   Evidence: PMID 8135845 Closed in the default model.

470. MAR06045
   (R)-3-hydroxybutanoate [cytosol] + propanoate [extracellular] → (R)-3-hydroxybutanoate [extracellular] + propanoate [cytosol]
   Genes: SLC16A8 or SLC16A6 or SLC16A7 or SLC16A3 or SLC16A1 or SLC16A4 or SLC16A5
   Evidence: PMID 12739169 Closed in the default model.

471. Propionate Transport, Diffusion
   propanoate [extracellular] → propanoate [cytosol]
   Evidence: PMID 8135845 Closed in the default model.

472. Propionate Transport by Smct1
   Na+ [extracellular] + propanoate [extracellular] → Na+ [cytosol] + propanoate [cytosol]
   Genes: SLC5A8 Closed in the default model.

473. MAR06035
   acetate [cytosol] + retinoate [extracellular] → acetate [extracellular] + retinoate [cytosol]
   Genes: SLC16A8 or SLC16A6 or SLC16A7 or SLC16A3 or SLC16A1 or SLC16A4 or SLC16A5
   Evidence: PMID 12739169 Closed in the default model.

474. MAR06053
   (R)-3-hydroxybutanoate [cytosol] + retinoate [extracellular] → (R)-3-hydroxybutanoate [extracellular] + retinoate [cytosol]
   Genes: SLC16A8 or SLC16A6 or SLC16A7 or SLC16A3 or SLC16A1 or SLC16A4 or SLC16A5
   Evidence: PMID 12739169 Closed in the default model.

475. MAR06052
   (R)-3-hydroxybutanoate [cytosol] + butyrate [extracellular] → (R)-3-hydroxybutanoate [extracellular] + butyrate [cytosol]
   Genes: SLC16A8 or SLC16A6 or SLC16A7 or SLC16A3 or SLC16A1 or SLC16A4 or SLC16A5
   Evidence: PMID 12739169 Closed in the default model.

476. Butyrate Transport by Smct1
   butyrate [extracellular] + Na+ [extracellular] → butyrate [cytosol] + Na+ [cytosol]
   Genes: SLC5A8 Closed in the default model.

477. MAR05292
   acetate [cytosol] → acetate [mitochondria]
   Genes: SLC16A12 or SLC16A9 or SLC16A13
   Evidence: PMID 11004451, 911815 Closed in the default model.

478. Acetate Mitochondrial Transport via Proton Symport, EC 2.1.1.4
   acetate [cytosol] + H+ [cytosol] ⇌ acetate [mitochondria] + H+ [mitochondria]
   Evidence: PMID 10198029, 15755952

479. MAR09679
   acetate [peroxisome] ⇌ acetate [cytosol]

480. MAR08496
   acetate [cytosol] ⇌ acetate [Golgi apparatus]
   Genes: SLC16A12 or SLC16A9 or SLC16A13

481. MAR06167
   HCO3- [cytosol] + prostaglandin A2 [extracellular] + S-glutathionyl-2-4-dinitrobenzene [cytosol] → HCO3- [extracellular] + prostaglandin A2 [cytosol] + S-glutathionyl-2-4-dinitrobenzene [extracellular]
   Genes: SLCO1B1
   Evidence: PMID 14579113, 11076396 Closed in the default model.

482. MAR06168
   HCO3- [cytosol] + prostaglandin A2 [extracellular] + S-glutathionyl-ethacrynic acid [cytosol] → HCO3- [extracellular] + prostaglandin A2 [cytosol] + S-glutathionyl-ethacrynic acid [extracellular]
   Genes: SLCO1B1
   Evidence: PMID 14579113, 11076396 Closed in the default model.

483. MAR06226
   GSH [cytosol] + HCO3- [cytosol] + prostaglandin B1 [extracellular] → GSH [extracellular] + HCO3- [extracellular] + prostaglandin B1 [cytosol]
   Genes: SLCO2A1
   Evidence: PMID 11076394, 11076396, 14579113 Closed in the default model.

484. MAR06261
   prostaglandin B1 [cytosol] → prostaglandin B1 [extracellular]
   Genes: SLC22A10
   Evidence: PMID 12883891, 12856180, 11023036, 1554704, 18021224, 4553030, 793184, 8725559, 8781017, 12739169 Closed in the default model.

485. MAR06169
   glutathionyl-leukotriene C4 [cytosol] + HCO3- [cytosol] + prostaglandin B1 [extracellular] → glutathionyl-leukotriene C4 [extracellular] + HCO3- [extracellular] + prostaglandin B1 [cytosol]
   Genes: SLCO1B1
   Evidence: PMID 14579113, 11076396 Closed in the default model.

486. MAR06170
   HCO3- [cytosol] + prostaglandin B1 [extracellular] + S-glutathionyl-2-4-dinitrobenzene [cytosol] → HCO3- [extracellular] + prostaglandin B1 [cytosol] + S-glutathionyl-2-4-dinitrobenzene [extracellular]
   Genes: SLCO1B1
   Evidence: PMID 14579113, 11076396 Closed in the default model.

487. MAR06171
   HCO3- [cytosol] + prostaglandin B1 [extracellular] + S-glutathionyl-ethacrynic acid [cytosol] → HCO3- [extracellular] + prostaglandin B1 [cytosol] + S-glutathionyl-ethacrynic acid [extracellular]
   Genes: SLCO1B1
   Evidence: PMID 14579113, 11076396 Closed in the default model.

488. MAR06228
   GSH [cytosol] + HCO3- [cytosol] + prostaglandin C1 [extracellular] → GSH [extracellular] + HCO3- [extracellular] + prostaglandin C1 [cytosol]
   Genes: SLCO2A1
   Evidence: PMID 11076394, 11076396, 14579113 Closed in the default model.

489. MAR06263
   prostaglandin C1 [cytosol] → prostaglandin C1 [extracellular]
   Genes: SLC22A10
   Evidence: PMID 12883891, 12856180, 11023036, 1554704, 18021224, 4553030, 793184, 8725559, 8781017, 12739169 Closed in the default model.

490. MAR06175
   glutathionyl-leukotriene C4 [cytosol] + HCO3- [cytosol] + prostaglandin C1 [extracellular] → glutathionyl-leukotriene C4 [extracellular] + HCO3- [extracellular] + prostaglandin C1 [cytosol]
   Genes: SLCO1B1
   Evidence: PMID 14579113, 11076396 Closed in the default model.

491. MAR06176
   HCO3- [cytosol] + prostaglandin C1 [extracellular] + S-glutathionyl-2-4-dinitrobenzene [cytosol] → HCO3- [extracellular] + prostaglandin C1 [cytosol] + S-glutathionyl-2-4-dinitrobenzene [extracellular]
   Genes: SLCO1B1
   Evidence: PMID 14579113, 11076396 Closed in the default model.

492. MAR06177
   HCO3- [cytosol] + prostaglandin C1 [extracellular] + S-glutathionyl-ethacrynic acid [cytosol] → HCO3- [extracellular] + prostaglandin C1 [cytosol] + S-glutathionyl-ethacrynic acid [extracellular]
   Genes: SLCO1B1
   Evidence: PMID 14579113, 11076396 Closed in the default model.

493. MAR06229
   GSH [cytosol] + HCO3- [cytosol] + prostaglandin C2 [extracellular] → GSH [extracellular] + HCO3- [extracellular] + prostaglandin C2 [cytosol]
   Genes: SLCO2A1
   Evidence: PMID 11076394, 11076396, 14579113 Closed in the default model.

494. MAR06264
   prostaglandin C2 [cytosol] → prostaglandin C2 [extracellular]
   Genes: SLC22A10
   Evidence: PMID 12883891, 12856180, 11023036, 1554704, 18021224, 4553030, 793184, 8725559, 8781017, 12739169 Closed in the default model.

Subsystem: Transport reactions